One subsystem of AGORA 1.03 Acinetobacter johnsonii SH046, a genome-scale metabolic model of Acinetobacter johnsonii SH046: 30 reactions and 15 genes.

reaction | equation | compartment | EC | gene rule | PMID
3-deoxy-D-manno-octulosonic-acid 8-phosphate synthease, reversible | D-Arabinose 5-phosphate + Water + Phosphoenolpyruvate <=> 3-Deoxy-D-manno-octulosonate 8-phosphate + hydrogenphosphate | cytosol | - | g.2448.peg.1663 | -
3-deoxy-manno-octulosonate-8-phosphatase | Water + 3-Deoxy-D-manno-octulosonate 8-phosphate => 3-Deoxy-D-manno-2-octulosonate + hydrogenphosphate | cytosol | 3.1.3.45 | g.2448.peg.978 | -
3-deoxy-manno-octulosonate cytidylyltransferase | CTP + 3-Deoxy-D-manno-2-octulosonate => CMP-3-deoxy-D-manno-octulosonate + Diphosphate | cytosol | 2.7.7.38 | g.2448.peg.1732 or (g.2448.peg.1526 or g.2448.peg.2403) | -
3-deoxy-D-manno-octulosonic acid transferase | CMP-3-deoxy-D-manno-octulosonate + KDO-lipid IV(A) <=> CMP + proton + KDO(2)-lipid IV(A) | cytosol | - | g.2448.peg.1789 | -
Endotoxin Synthesis (lauroyl transferase) | Dodecanoyl-ACP (n-C12:0ACP) + KDO(2)-lipid IV(A) => acyl carrier protein + KDO(2)-lipid IV(A) with laurate | cytosol | 2.3.1.241 | g.2448.peg.2839 or g.2448.peg.2945 or g.2448.peg.1490 or g.2448.peg.2395 | -
Endotoxin Synthesis (myristoyl transferase) | KDO(2)-lipid IV(A) with laurate + Myristoyl-ACP (n-C14:0ACP) => acyl carrier protein + KDO(2)-lipid (A) | cytosol | 2.3.1.243 | unknown gene | -
heptosyltransferase I (LPS core synthesis) | ADP-L-glycero-D-manno-heptose + KDO(2)-lipid (A) => ADP + proton + heptosyl-kdo2-lipidA | cytosol | 2.4 | unknown gene | -
heptosyltransferase II (LPS core synthesis) | ADP-L-glycero-D-manno-heptose + heptosyl-kdo2-lipidA => ADP + proton + heptosyl-heptosyl-kdo2-lipidA | cytosol | 2 | unknown gene | -
LPS heptose kinase I (LPS core synthesis) | ATP + heptosyl-heptosyl-kdo2-lipidA => ADP + proton + phospho-heptosyl-heptosyl-kdo2-lipidA | cytosol | - | unknown gene | -
heptosyltransferase III (LPS core synthesis) | ADP-L-glycero-D-manno-heptose + phospho-heptosyl-heptosyl-kdo2-lipidA => ADP + proton + heptosyl-phospho-heptosyl-heptosyl-kdo2-lipidA | cytosol | - | unknown gene | -
LPS heptose kinase II (LPS core synthesis) | ATP + heptosyl-phospho-heptosyl-heptosyl-kdo2-lipidA => ADP + proton + phospho-heptosyl-phospho-heptosyl-heptosyl-kdo2-lipidA | cytosol | - | unknown gene | -
3-deoxy-D-manno-octulosonic acid transferase III (LPS core biosynthesis) | CMP-3-deoxy-D-manno-octulosonate + phospho-heptosyl-phospho-heptosyl-heptosyl-kdo2-lipidA => CMP + proton + kdo-phospho-heptosyl-phospho-heptosyl-heptosyl-kdo2-lipidA | cytosol | - | unknown gene | -
rhamnosyltransferase I (LPS core biosynthesis) | dTDP-L-rhamnose + kdo-phospho-heptosyl-phospho-heptosyl-heptosyl-kdo2-lipidA => dTDP + proton + inner core oligosaccharide lipid A (E coli) | cytosol | - | unknown gene | -
glucosyltransferase I (LPS core synthesis) | inner core oligosaccharide lipid A (E coli) + UDPglucose => glucosyl-inner core oligosaccharide lipid A + proton + UDP | cytosol | - | unknown gene | -
galactosyltransferase I (LPS core synthesis) | glucosyl-inner core oligosaccharide lipid A + UDPglucose => galactosyl-glucosyl-inner core oligosaccharide lipid A + proton + UDP | cytosol | - | unknown gene | -
glucosyltransferase II (LPS core synthesis) | galactosyl-glucosyl-inner core oligosaccharide lipid A + UDPglucose => glucosyl-galactosyl-glucosyl-inner core oligosaccharide lipid A + proton + UDP | cytosol | - | unknown gene | -
glucosyltransferase III (LPS core synthesis) | glucosyl-galactosyl-glucosyl-inner core oligosaccharide lipid A + UDPglucose => glucosyl-glucosyl-galactosyl-glucosyl-inner core oligosaccharide lipid A + proton + UDP | cytosol | - | unknown gene | -
heptosyltransferase IV (LPS core synthesis) | ADP-L-glycero-D-manno-heptose + glucosyl-glucosyl-galactosyl-glucosyl-inner core oligosaccharide lipid A => ADP + core oligosaccharide lipid A + proton | cytosol | 2.4.1.56 | unknown gene | -
3-deoxy-D-manno-octulosonic acid transferase | CMP-3-deoxy-D-manno-octulosonate + 2,3,23-Tetrakis(beta-hydroxymyristoyl)-D-glucosaminyl-1,6-beta-D-glucosamine 1,4-bisphosphate => CMP + proton + KDO-lipid IV(A) | cytosol | 2.4.99.12 | g.2448.peg.1789 | -
sedoheptulose 7-phosphate isomerase (reversible) | Sedoheptulose 7-phosphate <=> D-Glycero-D-manno-heptose 7-phosphate | cytosol | - | unknown gene | -
D-glycero-D-manno-heptose 7-phosphate kinase | ATP + D-Glycero-D-manno-heptose 7-phosphate => ADP + D-Glycero-D-manno-heptose 1,7-bisphosphate + proton | cytosol | - | unknown gene | -
D-glycero-D-manno-heptose 1,7-bisphosphate phosphatase | D-Glycero-D-manno-heptose 1,7-bisphosphate + Water => D-Glycero-D-manno-heptose 1-phosphate + hydrogenphosphate | cytosol | - | unknown gene | -
D-glycero-D-manno-hepose 1-phosphate adenyltransferase | ATP + D-Glycero-D-manno-heptose 1-phosphate + proton => ADP-D-glycero-D-manno-heptose + Diphosphate | cytosol | 2.7.7.70 | unknown gene | -
ADP-D-glycero-D-manno-heptose epimerase | ADP-D-glycero-D-manno-heptose => ADP-L-glycero-D-manno-heptose | cytosol | 5.1.3.20 | unknown gene | -
dTDP-4-dehydrorhamnose reductase, reversible | dTDP-4-dehydro-6-deoxy-L-mannose(2-) + proton + Nicotinamide adenine dinucleotide phosphate - reduced <=> dTDP-L-rhamnose + Nicotinamide adenine dinucleotide phosphate | cytosol | - | unknown gene | -
UDP-3-O-acetylglucosamine deacetylase | Water + UDP-3-O-(3-hydroxytetradecanoyl)-N-acetylglucosamine => acetate + UDP-3-O-(3-hydroxytetradecanoyl)-D-glucosamine | cytosol | 3.5.1.108 | g.2448.peg.1128 | -
UDP-3-O-(3-hydroxymyristoyl)glucosamine acyltransferase | (R)-3-Hydroxytetradecanoyl-[acyl-carrier protein] + UDP-3-O-(3-hydroxytetradecanoyl)-D-glucosamine => acyl carrier protein + proton + UDP-2,3-bis(3-hydroxytetradecanoyl)glucosamine | cytosol | 2.3.1.191 | g.2448.peg.1956 | -
Lipid A disaccaride synthase | 2,3-Bis(3-hydroxytetradecanoyl)-beta-D-glucosaminyl 1-phosphate + UDP-2,3-bis(3-hydroxytetradecanoyl)glucosamine => proton + Lipid A Disaccharide + UDP | cytosol | 2.4.1.182 | g.2448.peg.2227 | -
Tetraacyldisaccharide 4kinase | ATP + Lipid A Disaccharide => ADP + proton + 2,3,23-Tetrakis(beta-hydroxymyristoyl)-D-glucosaminyl-1,6-beta-D-glucosamine 1,4-bisphosphate | cytosol | 2.7.1.130 | g.2448.peg.1024 | -
UDP-sugar hydrolase | Water + UDP-2,3-bis(3-hydroxytetradecanoyl)glucosamine => 2 proton + 2,3-Bis(3-hydroxytetradecanoyl)-beta-D-glucosaminyl 1-phosphate + UMP | cytosol | 3.6.1.54 | g.2448.peg.1022 | -

Subsystem: Lipopolysaccharide biosynthesis